# Metabolic pathways - Mytilus californianus (California mussel) (part 10 of 10)
KEGG pathway mcaf01100
Organism: Mytilus californianus (California mussel) (Eukaryotes > Animals > other Protostomes > Mollusks)
Genes are placed on KEGG's reference pathway by orthology. The organism may not use every step.

Further reactions
Tryparedoxin <=> Tryparedoxin disulfide. 2'-Deoxyribonucleoside diphosphate + Tryparedoxin disulfide + H2O <=> Ribonucleoside diphosphate + Tryparedoxin (R08363, EC 1.17.4.1). Catalysed by ribonucleoside-diphosphate reductase subunit M1: 127716728; ribonucleoside-diphosphate reductase subunit M2: 127712336.
Protein lysine <=> Protein N6-methyl-L-lysine. Protein lysine + S-Adenosyl-L-methionine <=> Protein N6-methyl-L-lysine + S-Adenosyl-L-homocysteine (R03875, EC 2.1.1.354, 2.1.1.356, 2.1.1.357, 2.1.1.361, 2.1.1.60). Catalysed by [histone H3]-lysine4 N-trimethyltransferase SETD1: 127711388; [histone H3]-lysine36 N-dimethyltransferase NSD2: 127734305; [histone H4]-lysine20 N-methyltransferase SETD8: 127712630; [histone H3]-lysine27 N-trimethyltransferase EZH2: 127717617; [histone H3]-lysine36 N-dimethyltransferase SETMAR: 127726455; calmodulin-lysine N-methyltransferase: 127698495.
Protein N6-methyl-L-lysine <=> Protein N6,N6-dimethyl-L-lysine. S-Adenosyl-L-methionine + Protein N6-methyl-L-lysine <=> S-Adenosyl-L-homocysteine + Protein N6,N6-dimethyl-L-lysine (R04866, EC 2.1.1.354, 2.1.1.356, 2.1.1.357, 2.1.1.60). Catalysed by [histone H3]-lysine4 N-trimethyltransferase SETD1: 127711388; [histone H3]-lysine36 N-dimethyltransferase NSD2: 127734305; [histone H3]-lysine27 N-trimethyltransferase EZH2: 127717617; [histone H3]-lysine36 N-dimethyltransferase SETMAR: 127726455; calmodulin-lysine N-methyltransferase: 127698495.
Protein N6,N6-dimethyl-L-lysine <=> Protein N6,N6,N6-trimethyl-L-lysine. S-Adenosyl-L-methionine + Protein N6,N6-dimethyl-L-lysine <=> S-Adenosyl-L-homocysteine + Protein N6,N6,N6-trimethyl-L-lysine (R04867, EC 2.1.1.354, 2.1.1.356, 2.1.1.60). Catalysed by [histone H3]-lysine4 N-trimethyltransferase SETD1: 127711388; [histone H3]-lysine36 N-dimethyltransferase NSD2: 127734305; [histone H3]-lysine27 N-trimethyltransferase EZH2: 127717617; calmodulin-lysine N-methyltransferase: 127698495.
Glutaminyl-tRNA <=> L-Glutamyl-tRNA(Gln). Glutaminyl-tRNA + L-Glutamate + Orthophosphate + ADP <=> L-Glutamyl-tRNA(Gln) + L-Glutamine + ATP + H2O (R03905, EC 6.3.5.7). Catalysed by aspartyl-tRNA(Asn)/glutamyl-tRNA(Gln) amidotransferase subunit A: 127727259; aspartyl-tRNA(Asn)/glutamyl-tRNA(Gln) amidotransferase subunit B: 127714314; aspartyl-tRNA(Asn)/glutamyl-tRNA(Gln) amidotransferase subunit C: 127710982.
3-Hydroxyisovaleryl-CoA <=> 3-Methylcrotonyl-CoA. 3-Hydroxyisovaleryl-CoA <=> 3-Methylcrotonyl-CoA + H2O (R04137, EC 4.2.1.17). Catalysed by enoyl-CoA hydratase: 127708716; enoyl-CoA hydratase / 3-hydroxyacyl-CoA dehydrogenase / 3,2-trans-enoyl-CoA isomerase: 127730470; enoyl-CoA hydratase / long-chain 3-hydroxyacyl-CoA dehydrogenase: 127698759.
2-Acyl-1-alkyl-sn-glycero-3-phosphate <=> 1-Alkyl-2-acylglycerol. 2-Acyl-1-alkyl-sn-glycero-3-phosphate + H2O <=> 1-Alkyl-2-acylglycerol + Orthophosphate (R04162, EC 3.1.3.4). Catalysed by phospholipid phosphatase: 127701316, 127706063.
Globoside <=> alpha-D-Galactosyl-(1->4)-beta-D-galactosyl-(1->4)-beta-D-glucosyl-(1<->1)-ceramide. alpha-D-Galactosyl-(1->4)-beta-D-galactosyl-(1->4)-beta-D-glucosyl-(1<->1)-ceramide + N-Acetyl-D-galactosamine <=> Globoside + H2O (R04184, EC 3.2.1.52). Catalysed by hexosaminidase: 127728907, 127734468, 127734820.
alpha-D-Galactosyl-(1->4)-beta-D-galactosyl-(1->4)-beta-D-glucosyl-(1<->1)-ceramide <=> Lactosylceramide. alpha-D-Galactosyl-(1->4)-beta-D-galactosyl-(1->4)-beta-D-glucosyl-(1<->1)-ceramide + H2O <=> D-Galactose + Lactosylceramide (R03618, EC 3.2.1.22). Catalysed by alpha-galactosidase: 127719467.
(2S,3S)-3-Hydroxy-2-methylbutanoyl-CoA <=> 2-Methylacetoacetyl-CoA. (2S,3S)-3-Hydroxy-2-methylbutanoyl-CoA + NAD+ <=> 2-Methylacetoacetyl-CoA + NADH + H+ (R04203, EC 1.1.1.178, 1.1.1.35). Catalysed by 3-hydroxyacyl-CoA dehydrogenase: 127708881; enoyl-CoA hydratase / 3-hydroxyacyl-CoA dehydrogenase / 3,2-trans-enoyl-CoA isomerase: 127730470; 3-hydroxyacyl-CoA dehydrogenase / 3-hydroxy-2-methylbutyryl-CoA dehydrogenase: 127700854.
(2S,3S)-3-Hydroxy-2-methylbutanoyl-CoA <=> 2-Methylbut-2-enoyl-CoA. (2S,3S)-3-Hydroxy-2-methylbutanoyl-CoA <=> 2-Methylbut-2-enoyl-CoA + H2O (R04204, EC 4.2.1.17). Catalysed by enoyl-CoA hydratase: 127708716; enoyl-CoA hydratase / 3-hydroxyacyl-CoA dehydrogenase / 3,2-trans-enoyl-CoA isomerase: 127730470; enoyl-CoA hydratase / long-chain 3-hydroxyacyl-CoA dehydrogenase: 127698759.
2-Methylbut-2-enoyl-CoA <=> (S)-2-Methylbutanoyl-CoA. (S)-2-Methylbutanoyl-CoA + Acceptor <=> 2-Methylbut-2-enoyl-CoA + Reduced acceptor (R03172, EC 1.3.8.1, 1.3.8.5, 1.3.8.7). Catalysed by butyryl-CoA dehydrogenase: 127712597; acyl-CoA dehydrogenase: 127727866; short-chain 2-methylacyl-CoA dehydrogenase: 127736153.
2-Aminoethylphosphonate <=> CMP-2-aminoethylphosphonate. CTP + 2-Aminoethylphosphonate <=> Diphosphate + CMP-2-aminoethylphosphonate (R04247, EC 2.7.7.14). Catalysed by ethanolamine-phosphate cytidylyltransferase: 127709298.
CMP-2-aminoethylphosphonate <=> Diacylglyceryl-2-aminoethylphosphonate. CMP-2-aminoethylphosphonate + 1,2-Diacyl-sn-glycerol <=> CMP + Diacylglyceryl-2-aminoethylphosphonate (R04920, EC 2.7.8.1). Catalysed by ethanolaminephosphotransferase: 127711349; choline/ethanolamine phosphotransferase: 127705696.
trans-3-Hydroxy-L-proline <=> 1-Pyrroline-2-carboxylate. trans-3-Hydroxy-L-proline <=> 1-Pyrroline-2-carboxylate + H2O (R04374, EC 4.2.1.77). Catalysed by trans-L-3-hydroxyproline dehydratase: 127737123, 127738825, 127738826.
O-1-Alk-1-enyl-2-acyl-sn-glycero-3-phosphoethanolamine <=> 1-Alkyl-2-acylglycerophosphoethanolamine. 1-Alkyl-2-acylglycerophosphoethanolamine + 2 Ferrocytochrome b5 + Oxygen + 2 H+ <=> O-1-Alk-1-enyl-2-acyl-sn-glycero-3-phosphoethanolamine + 2 Ferricytochrome b5 + 2 H2O (R04571, EC 1.14.19.77). Catalysed by plasmanylethanolamine desaturase: 127701343.
O-1-Alk-1-enyl-2-acyl-sn-glycero-3-phosphoethanolamine <=> 1-Alkenyl-2-acylglycerol. O-1-Alk-1-enyl-2-acyl-sn-glycero-3-phosphoethanolamine + CMP <=> 1-Alkenyl-2-acylglycerol + CDP-ethanolamine (R07384, EC 2.7.8.1). Catalysed by ethanolaminephosphotransferase: 127711349; choline/ethanolamine phosphotransferase: 127705696.
O-1-Alk-1-enyl-2-acyl-sn-glycero-3-phosphoethanolamine <=> 2-Acyl-1-(1-alkenyl)-sn-glycero-3-phosphate. O-1-Alk-1-enyl-2-acyl-sn-glycero-3-phosphoethanolamine + H2O <=> 2-Acyl-1-(1-alkenyl)-sn-glycero-3-phosphate + Ethanolamine (R07385, EC 3.1.4.4). Catalysed by phospholipase D3/4: 127698875.
Phosphatidylinositol-3,4,5-trisphosphate <=> 1-Phosphatidyl-D-myo-inositol 4,5-bisphosphate. Phosphatidylinositol-3,4,5-trisphosphate + H2O <=> 1-Phosphatidyl-D-myo-inositol 4,5-bisphosphate + Orthophosphate (R04513, EC 3.1.3.67). Catalysed by phosphatidylinositol-3,4,5-trisphosphate 3-phosphatase and dual-specificity protein phosphatase PTEN: 127708001.
Phosphatidylinositol-3,4,5-trisphosphate <=> 1-Phosphatidyl-D-myo-inositol 4,5-bisphosphate. ATP + 1-Phosphatidyl-D-myo-inositol 4,5-bisphosphate <=> ADP + Phosphatidylinositol-3,4,5-trisphosphate (R04545, EC 2.7.1.153). Catalysed by phosphatidylinositol-4,5-bisphosphate 3-kinase catalytic subunit alpha/beta/delta: 127719846.
D-Galactosyl-N-acetyl-D-galactosaminyl-(N-acetylneuraminyl)-D-galactosyl-D-glucosylceramide <=> N-Acetyl-D-galactosaminyl-(N-acetylneuraminyl)-D-galactosyl-D-glucosylceramide. D-Galactosyl-N-acetyl-D-galactosaminyl-(N-acetylneuraminyl)-D-galactosyl-D-glucosylceramide + H2O <=> N-Acetyl-D-galactosaminyl-(N-acetylneuraminyl)-D-galactosyl-D-glucosylceramide + D-Galactose (R04633, EC 3.2.1.23). Catalysed by beta-galactosidase: 127728455.
N-Acetyl-D-galactosaminyl-(N-acetylneuraminyl)-D-galactosyl-D-glucosylceramide <=> GM3. N-Acetyl-D-galactosaminyl-(N-acetylneuraminyl)-D-galactosyl-D-glucosylceramide + H2O <=> GM3 + N-Acetyl-D-galactosamine (R04586, EC 3.2.1.52). Catalysed by hexosaminidase: 127728907, 127734468, 127734820.
5-Hydroxyindoleacetaldehyde <=> 5-Hydroxyindoleacetate. 5-Hydroxyindoleacetaldehyde + NAD+ + H2O <=> 5-Hydroxyindoleacetate + H+ + NADH (R04903, EC 1.2.1.3). Catalysed by aldehyde dehydrogenase (NAD+): 127698226, 127726572, 127735829; aldehyde dehydrogenase family 9 member A1: 127731074; aldehyde dehydrogenase family 7 member A1: 127735160.
5-Hydroxykynurenamine <=> 4,6-Dihydroxyquinoline. 5-Hydroxykynurenamine + H2O + Oxygen <=> 4,6-Dihydroxyquinoline + Ammonia + Hydrogen peroxide + H2O (R04908, EC 1.4.3.4). Catalysed by monoamine oxidase: 127698272, 127709994, 127727857.
5-Hydroxykynurenamine <=> 5-Hydroxykynurenine. 5-Hydroxykynurenamine + CO2 <=> 5-Hydroxykynurenine (R04909, EC 4.1.1.28). Catalysed by aromatic-L-amino-acid/L-tryptophan decarboxylase: 127705512, 127728088.
Se-Methyl-L-selenocysteine <=> Methaneselenol. Se-Methyl-L-selenocysteine + H2O <=> Pyruvate + Ammonia + Methaneselenol (R09366, EC 4.4.1.1, 4.4.1.13). Catalysed by kynurenine---oxoglutarate transaminase / cysteine-S-conjugate beta-lyase / glutamine---phenylpyruvate transaminase: 127706716, 127729979; cystathionine gamma-lyase: 127725904.
L-Selenocystathionine <=> Selenohomocysteine. L-Selenocystathionine + H2O <=> Selenohomocysteine + Ammonia + Pyruvate (R04941, EC 4.4.1.13). Catalysed by kynurenine---oxoglutarate transaminase / cysteine-S-conjugate beta-lyase / glutamine---phenylpyruvate transaminase: 127706716, 127729979.
Selenohomocysteine <=> L-Selenomethionine. Selenohomocysteine + 5-Methyltetrahydropteroyltri-L-glutamate <=> L-Selenomethionine + Tetrahydropteroyltri-L-glutamate (R09365, EC 2.1.1.13). Catalysed by 5-methyltetrahydrofolate--homocysteine methyltransferase: 127738073.
L-Selenomethionine <=> Methaneselenol. L-Selenomethionine + H2O <=> Methaneselenol + Ammonia + 2-Oxobutanoate (R04770, EC 4.4.1.1). Catalysed by cystathionine gamma-lyase: 127725904.
L-Selenomethionine <=> Selenomethionyl-tRNA(Met). ATP + L-Selenomethionine + tRNA(Met) <=> AMP + Diphosphate + Selenomethionyl-tRNA(Met) (R04773, EC 6.1.1.10). Catalysed by methionyl-tRNA synthetase: 127730245, 127737784.
D-Urobilinogen <=> Bilirubin beta-diglucuronide. Bilirubin beta-diglucuronide + 2 H2O + 3 Reduced acceptor <=> D-Urobilinogen + 2 D-Glucuronate + 3 Acceptor (R04979, EC 3.2.1.31). Catalysed by beta-glucuronidase: 127711058, 127712220.
GA1 <=> GA2. GA1 + H2O <=> GA2 + D-Galactose (R05112, EC 3.2.1.23). Catalysed by beta-galactosidase: 127728455.
GA2 <=> Lactosylceramide. GA2 + H2O <=> Lactosylceramide + N-Acetyl-D-galactosamine (R03492, EC 3.2.1.52). Catalysed by hexosaminidase: 127728907, 127734468, 127734820.
trans-3-Chloroacrylic acid <=> trans-3-Chloroallyl aldehyde. trans-3-Chloroallyl aldehyde + H2O <=> trans-3-Chloroacrylic acid + 2 H+ (R05237, EC 1.2.1.3). Catalysed by aldehyde dehydrogenase (NAD+): 127698226, 127726572, 127735829.
trans-3-Chloroallyl aldehyde <=> trans-3-Chloro-2-propene-1-ol. trans-3-Chloro-2-propene-1-ol + NAD+ <=> trans-3-Chloroallyl aldehyde + NADH + H+ (R05233, EC 1.1.1.1). Catalysed by S-(hydroxymethyl)glutathione dehydrogenase / alcohol dehydrogenase: 127707438, 127715459, 127715573, 127715574, 127726216, 127736702.
cis-3-Chloroacrylic acid <=> cis-3-Chloroallyl aldehyde. cis-3-Chloroallyl aldehyde + H2O <=> cis-3-Chloroacrylic acid + 2 H+ (R05238, EC 1.2.1.3). Catalysed by aldehyde dehydrogenase (NAD+): 127698226, 127726572, 127735829.
cis-3-Chloroallyl aldehyde <=> cis-3-Chloro-2-propene-1-ol. cis-3-Chloro-2-propene-1-ol + NAD+ <=> cis-3-Chloroallyl aldehyde + NADH + H+ (R05234, EC 1.1.1.1). Catalysed by S-(hydroxymethyl)glutathione dehydrogenase / alcohol dehydrogenase: 127707438, 127715459, 127715573, 127715574, 127726216, 127736702.
Chloroacetic acid <=> Chloroacetaldehyde. Chloroacetaldehyde + NAD+ + H2O <=> Chloroacetic acid + NADH + H+ (R05286, EC 1.2.1.3). Catalysed by aldehyde dehydrogenase (NAD+): 127698226, 127726572, 127735829.
cis-2-Chloro-4-carboxymethylenebut-2-en-1,4-olide <=> 2-Chloromaleylacetate. cis-2-Chloro-4-carboxymethylenebut-2-en-1,4-olide + H2O <=> 2-Chloromaleylacetate (R05511, EC 3.1.1.45). Catalysed by carboxymethylenebutenolidase: 127731997.
Forssman antigen <=> Globoside. H2O + Forssman antigen <=> N-Acetyl-D-galactosamine + Globoside (R05966, EC 3.2.1.49). Catalysed by alpha-N-acetylgalactosaminidase: 127714304, 127716492, 127726257, 127732872.
L-Allothreonine <=> Glycine. L-Allothreonine <=> Glycine + Acetaldehyde (R06171, EC 4.1.2.48). Catalysed by threonine aldolase: 127709963.
11H-14,15-EETA <=> 15(S)-HPETE. 15(S)-HPETE <=> 11H-14,15-EETA (R07043, EC 1.14.14.1). Catalysed by cytochrome P450 family 2 subfamily J: 127723994.
15(S)-HPETE <=> (15S)-15-Hydroxy-5,8,11-cis-13-trans-eicosatetraenoate. 2 Glutathione + 15(S)-HPETE <=> Glutathione disulfide + (15S)-15-Hydroxy-5,8,11-cis-13-trans-eicosatetraenoate + H2O (R07035, EC 1.11.1.12). Catalysed by phospholipid-hydroperoxide glutathione peroxidase: 127714052.
15(S)-HPETE <=> 15H-11,12-EETA (R07042, EC 1.14.14.1). Catalysed by cytochrome P450 family 2 subfamily J: 127723994.
15H-11,12-EETA <=> 11,12,15-THETA. 15H-11,12-EETA + H2O <=> 11,12,15-THETA (R07044, EC 1.14.14.1). Catalysed by cytochrome P450 family 2 subfamily J: 127723994.
11H-14,15-EETA <=> 11,14,15-THETA. 11H-14,15-EETA + H2O <=> 11,14,15-THETA (R07045, EC 1.14.14.1). Catalysed by cytochrome P450 family 2 subfamily J: 127723994.
19(S)-HETE <=> Arachidonate. Arachidonate + [Reduced NADPH---hemoprotein reductase] + Oxygen <=> 19(S)-HETE + [Oxidized NADPH---hemoprotein reductase] + H2O (R07046, EC 1.14.14.1). Catalysed by cytochrome P450 family 2 subfamily J: 127723994.
9(10)-EpOME <=> Linoleate. Linoleate + Oxygen + NADPH + H+ <=> 9(10)-EpOME + NADP+ + H2O (R07055, EC 1.14.14.1). Catalysed by cytochrome P450 family 2 subfamily J: 127723994; cytochrome P450 family 3 subfamily A: 127700684, 127705384, 127719044, 127720136, 127720457, 127720458, 127720497.
12(13)-EpOME <=> Linoleate. Linoleate + Oxygen + NADPH + H+ <=> 12(13)-EpOME + NADP+ + H2O (R07056, EC 1.14.14.1). Catalysed by cytochrome P450 family 2 subfamily J: 127723994; cytochrome P450 family 3 subfamily A: 127700684, 127705384, 127719044, 127720136, 127720457, 127720458, 127720497.
1-(1-Alkenyl)-sn-glycero-3-phosphoethanolamine <=> O-1-Alk-1-enyl-2-acyl-sn-glycero-3-phosphoethanolamine. O-1-Alk-1-enyl-2-acyl-sn-glycero-3-phosphoethanolamine + H2O <=> 1-(1-Alkenyl)-sn-glycero-3-phosphoethanolamine + Carboxylate (R07379, EC 3.1.1.4). Catalysed by secretory phospholipase A2: 127719686; cytosolic phospholipase A2: 127728052, 127738371; calcium-independent phospholipase A2: 127707687.
1-(1-Alkenyl)-sn-glycero-3-phosphoethanolamine <=> 1-(1-Alkenyl)-sn-glycerol. 1-(1-Alkenyl)-sn-glycero-3-phosphoethanolamine + H2O <=> 1-(1-Alkenyl)-sn-glycerol + Ethanolamine phosphate (R07380, EC 3.1.4.-). Catalysed by ectonucleotide pyrophosphatase/phosphodiesterase family member 6: 127729000.
1-(1-Alkenyl)-sn-glycero-3-phosphoethanolamine <=> 1-(1-Alkenyl)-sn-glycero-3-phosphate. 1-(1-Alkenyl)-sn-glycero-3-phosphoethanolamine + H2O <=> 1-(1-Alkenyl)-sn-glycero-3-phosphate + Ethanolamine (R07388, EC 3.1.4.39). Catalysed by lysophospholipase D: 127710448.
4-Fluoromuconolactone <=> 2-Maleylacetate. 4-Fluoromuconolactone + H2O <=> 2-Maleylacetate + Hydrofluoric acid (R08121, EC 3.1.1.45). Catalysed by carboxymethylenebutenolidase: 127731997.
9-cis-Retinal <=> 9-cis-Retinoic acid. 9-cis-Retinal + NAD+ + H2O <=> 9-cis-Retinoic acid + NADH + H+ (R08385, EC 1.2.1.36). Catalysed by retinal dehydrogenase: 127735447, 127736242.
9-cis-Retinol <=> 9-cis-Retinal. 9-cis-Retinol + NADP+ <=> 9-cis-Retinal + NADPH + H+ (R08383, EC 1.1.1.-). Catalysed by dehydrogenase/reductase SDR family member 4: 127701854; retinol dehydrogenase 12: 127698690, 127704370, 127704756, 127704961, 127705413, 127705878, 127710516.
5alpha-Pregnane-3,20-dione <=> Allopregnanolone. 5alpha-Pregnane-3,20-dione + NADPH + H+ <=> Allopregnanolone + NADP+ (R08957, EC 1.1.1.213). Catalysed by aldo-keto reductase family 1 member C3: 127727738.
5alpha-Pregnan-20alpha-ol-3-one <=> 5alpha-Pregnane-3alpha,20alpha-diol. 5alpha-Pregnan-20alpha-ol-3-one + NADPH + H+ <=> 5alpha-Pregnane-3alpha,20alpha-diol + NADP+ (R08960, EC 1.1.1.213). Catalysed by aldo-keto reductase family 1 member C3: 127727738.
N-Acetyl-D-galactosamine <=> N-Acetyl-alpha-D-galactosamine 1-phosphate. N-Acetyl-D-galactosamine + ATP <=> N-Acetyl-alpha-D-galactosamine 1-phosphate + ADP (R08967, EC 2.7.1.157). Catalysed by N-acetylgalactosamine kinase: 127734136.
Prostaglandin F2alpha <=> Prostaglandin H2. Thioredoxin + Prostaglandin H2 <=> Thioredoxin disulfide + Prostaglandin F2alpha (R09506, EC 1.11.1.20). Catalysed by prostamide/prostaglandin F2alpha synthase: 127719276.
Phosphatidylinositol-3,4,5-trisphosphate <=> 1-Phosphatidyl-1D-myo-inositol 3,4-bisphosphate. Phosphatidylinositol-3,4,5-trisphosphate + H2O <=> 1-Phosphatidyl-1D-myo-inositol 3,4-bisphosphate + Orthophosphate (R09827, EC 3.1.3.36). Catalysed by inositol polyphosphate 5-phosphatase INPP5B/F: 127725849; synaptojanin: 127704867.
Leukotriene C4 <=> Leukotriene D4. Leukotriene C4 + H2O <=> Leukotriene D4 + L-Glutamate (R09875, EC 3.4.19.14). Catalysed by gamma-glutamyltranspeptidase / glutathione hydrolase / leukotriene-C4 hydrolase: 127700743, 127710635, 127721062, 127721065.
2,3-Epoxymenaquinone <=> Menaquinol. 2,3-Epoxymenaquinone + Gla protein + H2O <=> Menaquinol + Gla protein precursor + CO2 + Oxygen (R09991, EC 4.1.1.90). Catalysed by vitamin K-dependent gamma-carboxylase: 127709123.
2,3-Epoxymenaquinone <=> Menaquinone. 2,3-Epoxymenaquinone + Dithiothreitol <=> Menaquinone + Oxidized dithiothreitol + H2O (R09992, EC 1.17.4.4). Catalysed by vitamin-K-epoxide reductase (warfarin-sensitive): 127710581.
Linamarin <=> Acetone cyanohydrin. Linamarin + H2O <=> Acetone cyanohydrin + beta-D-Glucose (R10040, EC 3.2.1.21). Catalysed by beta-glucosidase: 127725478, 127725479.
Very-long-chain (3R)-3-hydroxyacyl-CoA <=> Very-long-chain 3-oxoacyl-CoA. Very-long-chain (3R)-3-hydroxyacyl-CoA + NADP+ <=> Very-long-chain 3-oxoacyl-CoA + NADPH + H+ (R10826, EC 1.1.1.330). Catalysed by 17beta-estradiol 17-dehydrogenase / very-long-chain 3-oxoacyl-CoA reductase: 127704206.
Very-long-chain (3R)-3-hydroxyacyl-CoA <=> Very-long-chain trans-2,3-dehydroacyl-CoA. Very-long-chain (3R)-3-hydroxyacyl-CoA <=> Very-long-chain trans-2,3-dehydroacyl-CoA + H2O (R10827, EC 4.2.1.134). Catalysed by very-long-chain (3R)-3-hydroxyacyl-CoA dehydratase: 127735101.
1-Phosphatidyl-1D-myo-inositol 3,5-bisphosphate <=> 1-Phosphatidyl-1D-myo-inositol 5-phosphate. 1-Phosphatidyl-1D-myo-inositol 3,5-bisphosphate + H2O <=> 1-Phosphatidyl-1D-myo-inositol 5-phosphate + Orthophosphate (R10928, EC 3.1.3.95). Catalysed by myotubularin-related protein 1/2: 127726254; myotubularin-related protein 6/7/8: 127714346; myotubularin-related protein 14: 127700046.
(S)-2-Aminobutanoate <=> 2-Oxobutanoate. (S)-2-Aminobutanoate + 2-Oxoglutarate <=> 2-Oxobutanoate + L-Glutamate (R10991, EC 2.6.1.42). Catalysed by branched-chain amino acid aminotransferase: 127707003.
(S)-2-Aminobutanoate <=> 2-Oxobutanoate. L-Alanine + 2-Oxobutanoate <=> Pyruvate + (S)-2-Aminobutanoate (R10992, EC 2.6.1.44). Catalysed by alanine-glyoxylate transaminase / (R)-3-amino-2-methylpropionate-pyruvate transaminase: 127702387.
(S)-2-Aminobutanoate <=> gamma-L-Glutamyl-L-2-aminobutyrate. ATP + L-Glutamate + (S)-2-Aminobutanoate <=> ADP + Orthophosphate + gamma-L-Glutamyl-L-2-aminobutyrate (R10993, EC 6.3.2.2). Catalysed by glutamate---cysteine ligase catalytic subunit: 127715761; glutamate---cysteine ligase regulatory subunit: 127729496.
gamma-L-Glutamyl-L-2-aminobutyrate <=> Ophthalmate. ATP + gamma-L-Glutamyl-L-2-aminobutyrate + Glycine <=> ADP + Orthophosphate + Ophthalmate (R10994, EC 6.3.2.3). Catalysed by glutathione synthase: 127702629.
Dolichol <=> Dolichal. Dolichol + NADP+ <=> Dolichal + NADPH + H+ (R13403, EC 1.1.1.441). Catalysed by polyprenol dehydrogenase [NAD(P)H]: 127715483.
C22966 <=> C22967. C22966 + H2O <=> C22967 + Unsaturated fatty acid (R13395, EC 3.1.1.-). Catalysed by post-GPI attachment to proteins factor 3: 127731167.
Daidzin <=> Daidzein. Daidzin + H2O <=> Daidzein + beta-D-Glucose (R13051, EC 3.2.1.21). Catalysed by beta-glucosidase: 127725478, 127725479.
Polyprenol <=> ditrans,polycis-Polyprenal. Polyprenol + NAD+ <=> ditrans,polycis-Polyprenal + NADH + H+ (R13402, EC 1.1.1.441). Catalysed by polyprenol dehydrogenase [NAD(P)H]: 127715483.
Acyl-[acyl-carrier protein] + Malonyl-[acyl-carrier protein] <=> 3-Oxoacyl-[acyl-carrier protein] + CO2 + Acyl-carrier protein (R02768, EC 2.3.1.179). Catalysed by 3-oxoacyl-[acyl-carrier-protein] synthase II: 127705870.

Other genes on the map
127701346: cytochrome b-c1 complex subunit Rieske, mitochondrial-like [K00411; EC 7.1.1.8]
127700621: cytochrome c1, heme protein, mitochondrial-like [K00413]
127714069: cytochrome b-c1 complex subunit 6, mitochondrial-like isoform X1 [K00416]
127707855: stearoyl-CoA desaturase 5-like [K00507; EC 1.14.19.1]
127708710: stearoyl-CoA desaturase 5-like [K00507; EC 1.14.19.1]
127720411: D-glucuronyl C5-epimerase-like isoform X1 [K01793; EC 5.1.3.17]
127728152: ATP synthase lipid-binding protein, mitochondrial-like [K02128]
127735424: ATP synthase subunit alpha, mitochondrial-like [K02132]
127728386: ATP synthase subunit beta, mitochondrial-like [K02133; EC 7.1.2.2]
127732276: ATP synthase subunit delta, mitochondrial-like [K02134]
127710654: ATP synthase subunit gamma, mitochondrial-like [K02136]
127700853: ATP synthase subunit g, mitochondrial-like [K02140]
127723540: V-type proton ATPase subunit H-like isoform X1 [K02144]
127700305: V-type proton ATPase catalytic subunit A-like [K02145; EC 7.1.2.2]
127702289: V-type proton ATPase subunit d-like [K02146]
127735984: V-type proton ATPase subunit B [K02147]
127704288: V-type proton ATPase subunit C 1-A-like [K02148]
127738614: V-type proton ATPase subunit D-like [K02149]
127725490: V-type proton ATPase subunit E-like [K02150]
127728158: V-type proton ATPase subunit F-like [K02151]
127729831: V-type proton ATPase subunit G 1-like [K02152]
127708655: V-type proton ATPase 116 kDa subunit a 1-like isoform X1 [K02154]
127729598: V-type proton ATPase 116 kDa subunit a 1-like isoform X1 [K02154]
127715589: V-type proton ATPase 16 kDa proteolipid subunit c-like [K02155]
127708724: cytochrome c oxidase assembly protein COX11, mitochondrial-like [K02258]
127736199: cytochrome c oxidase subunit 5A, mitochondrial-like isoform X1 [K02264]
127708284: uncharacterized protein LOC127708284 [K02267]
127735624: fucose mutarotase-like [K02431; EC 5.1.3.29]
127716195: glucosamine-6-phosphate isomerase 2-like [K02564; EC 3.5.99.6]
127716196: glucosamine-6-phosphate isomerase 2-like [K02564; EC 3.5.99.6]
127707701: bifunctional heparan sulfate N-deacetylase/N-sulfotransferase-like [K02577; EC 3.5.1.-, 2.8.2.8]
127736403: acetyl-coenzyme A transporter 1-like [K03372; EC 2.3.1.-]
127732660: V-type proton ATPase 21 kDa proteolipid subunit c''-like [K03661]
127711334: uncharacterized protein LOC127711334 isoform X1 [K03885; EC 1.6.5.9]
127734441: NADH dehydrogenase [ubiquinone] iron-sulfur protein 4, mitochondrial-like [K03937]
127709215: NADH dehydrogenase [ubiquinone] iron-sulfur protein 6, mitochondrial-like [K03939]
127726276: NADH dehydrogenase [ubiquinone] 1 alpha subcomplex subunit 2-like [K03946]
127729376: NADH dehydrogenase [ubiquinone] 1 alpha subcomplex subunit 5-like [K03949]
127708086: NADH dehydrogenase [ubiquinone] 1 alpha subcomplex subunit 6-like [K03950]
127724895: NADH dehydrogenase [ubiquinone] 1 alpha subcomplex subunit 7-like [K03951]
127728725: NADH dehydrogenase [ubiquinone] 1 alpha subcomplex subunit 8-like [K03952]
127706434: NADH dehydrogenase [ubiquinone] 1 alpha subcomplex subunit 9, mitochondrial-like [K03953]
127710014: acyl carrier protein, mitochondrial-like isoform X1 [K03955]
127724288: uncharacterized protein LOC127724288 [K03958]
127705887: NADH dehydrogenase [ubiquinone] 1 beta subcomplex subunit 7-like [K03963]
127700728: NADH dehydrogenase [ubiquinone] 1 beta subcomplex subunit 9-like [K03965]
127709884: NADH dehydrogenase [ubiquinone] 1 beta subcomplex subunit 10-like [K03966]
127729660: GPI-anchor transamidase-like [K05290]
127701235: GPI transamidase component PIG-T-like [K05292]
127701568: phosphatidylinositol glycan anchor biosynthesis class U protein-like [K05293]
127727732: cytochrome c-like [K08738]
127734047: NADH dehydrogenase [ubiquinone] 1 beta subcomplex subunit 11, mitochondrial-like [K11351]
127711444: NADH dehydrogenase [ubiquinone] 1 alpha subcomplex subunit 12-like [K11352]
127735259: NADH dehydrogenase [ubiquinone] 1 alpha subcomplex subunit 13-like [K11353]
127705758: pyruvate dehydrogenase protein X component, mitochondrial-like [K13997]
127732102: 6-phosphofructo-2-kinase/fructose-2, 6-bisphosphatase-like isoform X1 [K19028; EC 2.7.1.105, 3.1.3.46]
127720344: aromatic-L-amino-acid decarboxylase-like [K22329; EC 4.1.1.25]
127735383: fumarylacetoacetate hydrolase domain-containing protein 2-like [K29029; EC 5.3.2.2]

Modules complete in this genome
Serine biosynthesis, glycerate-3P => serine (M00020)
GABA (gamma-Aminobutyrate) shunt (M00027)
C10-C20 isoprenoid biosynthesis, non-plant eukaryotes (M00367)
Methionine degradation (M00035)
Ubiquinone biosynthesis, eukaryotes, 4-hydroxybenzoate + polyprenyl-PP => ubiquinone (M00128)
Pyrimidine degradation, uracil => beta-alanine, thymine => 3-aminoisobutanoate (M00046)
De novo purine biosynthesis, PRPP + glutamine => IMP (M00048)
Adenine ribonucleotide biosynthesis, IMP => ADP,ATP (M00049)
Guanine ribonucleotide biosynthesis, IMP => GDP,GTP (M00050)
Inositol phosphate metabolism, Ins(1,3,4,5)P4 => Ins(1,3,4)P3 => myo-inositol (M00131)
Polyamine biosynthesis, arginine => ornithine => putrescine (M00134)
Lysine degradation, lysine => saccharopine => acetoacetyl-CoA (M00032)
Deoxyribonucleotide biosynthesis, ADP/GDP/CDP/UDP => dATP/dGTP/dCTP/dUTP (M00053)
Leucine degradation, leucine => acetoacetate + acetyl-CoA (M00036)
beta-Oxidation, acyl-CoA synthesis (M00086)
GABA biosynthesis, eukaryotes, putrescine => GABA (M00135)
Lactosylceramide biosynthesis (M00066)
C1-unit interconversion, eukaryotes (M00141)
Glycosaminoglycan biosynthesis, linkage tetrasaccharide (M00057)
Glycosaminoglycan biosynthesis, chondroitin sulfate backbone (M00058)
Glycosaminoglycan biosynthesis, heparan sulfate backbone (M00059)
Cysteine biosynthesis, homocysteine + serine => cysteine (M00338)
Tyrosine degradation, tyrosine => homogentisate (M00044)
Histidine degradation, histidine => N-formiminoglutamate => glutamate (M00045)
Citrate cycle, first carbon oxidation, oxaloacetate => 2-oxoglutarate (M00010)
Glycolysis, core module involving three-carbon compounds (M00002)
Gluconeogenesis, oxaloacetate => fructose-6P (M00003)
Pentose phosphate pathway (Pentose phosphate cycle) (M00004)
PRPP biosynthesis, ribose-5P => PRPP (M00005)
Pentose phosphate pathway, oxidative phase, glucose-6P => ribulose-5P (M00006)
Glutathione biosynthesis, glutamate => glutathione (M00118)
Fatty acid elongation in endoplasmic reticulum (M00415)
Pentose phosphate pathway, non-oxidative phase, fructose-6P => ribose-5P (M00007)
Proline biosynthesis, glutamate => proline (M00015)
Coenzyme A biosynthesis, pantothenate => CoA (M00120)
C5 isoprenoid biosynthesis, mevalonate pathway (M00095)
Acylglycerol degradation (M00098)
Sphingosine biosynthesis (M00099)
Propanoyl-CoA metabolism, propanoyl-CoA => succinyl-CoA (M00741)
Purine degradation, xanthine => urea (M00546)
UDP-Glc biosynthesis, Glc => UDP-Glc (M00549)
Betaine biosynthesis, choline => betaine (M00555)
Glycine cleavage system (M00621)
Galactose degradation, Leloir pathway, galactose => alpha-D-glucose-1P (M00632)
UDP-Gal biosynthesis, Gal => UDP-Gal (M00554)
N-glycan precursor trimming (M00073)
Heparan sulfate degradation (M00078)
Keratan sulfate degradation (M00079)
Fatty acid biosynthesis, initiation (M00082)
Fatty acid biosynthesis, elongation (M00083)
Pyruvate oxidation, pyruvate => acetyl-CoA (M00307)
Fatty acid elongation in mitochondria (M00085)
beta-Oxidation (M00087)
Triacylglycerol biosynthesis (M00089)
Phosphatidylcholine (PC) biosynthesis, choline => PC (M00090)
Phosphatidylcholine (PC) biosynthesis, PE => PC (M00091)
Phosphatidylethanolamine (PE) biosynthesis, ethanolamine => PE (M00092)
Ceramide biosynthesis (M00094)
beta-Oxidation, peroxisome, VLCFA (M00861)
Glycogen degradation, glycogen => glucose-6P (M00855)
Lipoic acid biosynthesis, eukaryotes, octanoyl-ACP => dihydrolipoyl-H (M00882)
UDP-GlcNAc biosynthesis, eukaryotes, Fru-6P => UDP-GlcNAc (M00892)
Pyrimidine deoxyribonucleotide biosynthesis, UDP => dTTP (M00938)
Proline degradation, proline => glutamate (M00970)
Proline metabolism (M00972)
Guanine ribonucleotide degradation, GMP => Urate (M00959)
Adenine ribonucleotide degradation, AMP => Urate (M00958)
Pyridoxal phosphate biosynthesis, R5P + glyceraldehyde-3P + glutamine => pyridoxal-P (M00916)
GDP-L-Fuc biosynthesis, GDP-Man => GDP-L-Fuc (M01016)
UDP-GlcA/GalA biosynthesis, UDP-Glc => UDP-GlcA => UDP-GalA (M00999)
UDP-GlcNAc biosynthesis, GlcNAc => UDP-GlcNAc (M01003)
GDP-Man biosynthesis, Man => GDP-Man (M01015)
GDP-L-Fuc biosynthesis, L-Fuc => GDP-L-Fuc (M01001)
GDP-Man biosynthesis, Fru-6P => GDP-Man (M01000)

Related pathways
Glycolysis / Gluconeogenesis; Citrate cycle (TCA cycle); Pentose phosphate pathway; Pentose and glucuronate interconversions; Fructose and mannose metabolism; Galactose metabolism; Ascorbate and aldarate metabolism; Fatty acid biosynthesis; Fatty acid elongation; Fatty acid degradation; Steroid biosynthesis; Ubiquinone and other terpenoid-quinone biosynthesis; Oxidative phosphorylation; Arginine biosynthesis; Purine metabolism; Caffeine metabolism; Pyrimidine metabolism; Alanine, aspartate and glutamate metabolism; Glycine, serine and threonine metabolism; Cysteine and methionine metabolism; Valine, leucine and isoleucine degradation; Valine, leucine and isoleucine biosynthesis; Lysine degradation; Arginine and proline metabolism; Histidine metabolism; Tyrosine metabolism; Phenylalanine metabolism; Tryptophan metabolism; Phenylalanine, tyrosine and tryptophan biosynthesis; beta-Alanine metabolism; Taurine and hypotaurine metabolism; Phosphonate and phosphinate metabolism; Selenocompound metabolism; D-Amino acid metabolism; Glutathione metabolism; Starch and sucrose metabolism; N-Glycan biosynthesis; Other glycan degradation; Mucin type O-glycan biosynthesis; Various types of N-glycan biosynthesis; Other types of O-glycan biosynthesis; Mannose type O-glycan biosynthesis; Amino sugar and nucleotide sugar metabolism; Glycosaminoglycan degradation; Glycosaminoglycan biosynthesis - chondroitin sulfate / dermatan sulfate; Glycosaminoglycan biosynthesis - keratan sulfate; Glycosaminoglycan biosynthesis - heparan sulfate / heparin; Biosynthesis of various nucleotide sugars; Glycerolipid metabolism; Inositol phosphate metabolism; Glycosylphosphatidylinositol (GPI)-anchor biosynthesis; Glycerophospholipid metabolism; Ether lipid metabolism; Arachidonic acid metabolism; Linoleic acid metabolism; alpha-Linolenic acid metabolism; Sphingolipid metabolism; Glycosphingolipid biosynthesis - lacto and neolacto series; Glycosphingolipid biosynthesis - globo and isoglobo series; Glycosphingolipid biosynthesis - ganglio series; Pyruvate metabolism; Glyoxylate and dicarboxylate metabolism; Propanoate metabolism; Butanoate metabolism; One carbon pool by folate; Thiamine metabolism; Riboflavin metabolism; Vitamin B6 metabolism; Nicotinate and nicotinamide metabolism; Pantothenate and CoA biosynthesis; Biotin metabolism; Lipoic acid metabolism; Folate biosynthesis; Retinol metabolism; Porphyrin metabolism; Terpenoid backbone biosynthesis; Nitrogen metabolism; Sulfur metabolism; Metabolism of xenobiotics by cytochrome P450; Drug metabolism - cytochrome P450; Drug metabolism - other enzymes; Biosynthesis of unsaturated fatty acids
